170187.11 (emmamglass/PATHGENN): Lysine biosynthesis
Organism: Streptococcus pneumoniae TIGR4
13 reactions and 16 genes.
The model file names no subsystems; reactions are grouped by the subsystem or pathway that their identifiers have in BiGG, VMH, KEGG or MetaCyc, so a group may be only a fragment of its pathway.
Gene identifiers with a prefix, such as spn:SP_1555, appear to be sequence matches in KEGG and can belong to other species.

1. (S)-2,3,4,5-tetrahydropyridine-2,6-dicarboxylate:NAD(P)+ oxidoreductase, EC 1.3.1.26
   tetrahydrodipicolinate + NAD <-> Dihydrodipicolinate + NADH + H+  (cytosol)
   Genes: spn:SP_1555

2. (S)-2,3,4,5-tetrahydropyridine-2,6-dicarboxylate:NAD(P)+ oxidoreductase, EC 1.3.1.26
   NADP + tetrahydrodipicolinate <-> NADPH + H+ + Dihydrodipicolinate  (cytosol)
   Genes: spn:SP_1555

3. N-Succinyl-LL-2,6-diaminoheptanedioate amidohydrolase, EC 3.5.1.18
   N-Succinyl-L-2,6-diaminopimelate + H2O <-> Succinate + LL-2,6-Diaminopimelate  (cytosol)
   Genes: sst:SSUST3_0784 or spn:SP_0150 or lacy:A4V08_35160 or stc:str1127

4. N6-Acetyl-LL-2,6-diaminoheptanedioate amidohydrolase, EC 3.5.1.47
   N-acetyl-LL-2,6-diaminopimelate + H2O <-> LL-2,6-Diaminopimelate + Acetate  (cytosol)
   Genes: spn:SP_2096

5. LL-2,6-Diaminoheptanedioate 2-epimerase, EC 5.1.1.7
   LL-2,6-Diaminopimelate <-> meso-2,6-Diaminopimelate  (cytosol)

6. DAP-decarboxylase, EC 4.1.1.20
   meso-2,6-Diaminopimelate + H+ -> CO2 + L-Lysine  (cytosol)
   Genes: spn:SP_1978 or caer:CSV91_01285 or ble:BleG1_3501

7. N6-(L-1,3-Dicarboxypropyl)-L-Lysine:Nad+ Oxidoreductase (L-Lysine-Forming), EC 1.5.1.7
   Saccharopine + H2O + NAD <-> NADH + 2-Oxoglutarate + L-Lysine + H+  (cytosol)
   Genes: spn:SP_0919

8. 2-Aminoadipic Aminotransferase, EC 2.6.1.39
   L-2-Aminoadipate + 2-Oxoglutarate <-> 2-Oxoadipate + L-Glutamate  (cytosol)
   Genes: cthd:CDO33_18285

9. Acetyl-L,L-diaminopimelate aminotransferase, EC 2.6.1.-
   2-Oxoglutarate + N-acetyl-LL-2,6-diaminopimelate <-> L-2-Acetamido-6-oxopimelate + L-Glutamate  (cytosol)
   Genes: spn:SP_0035

10. Acetyl-CoA:L-2,3,4,5-tetrahydrodipicolinate N2-acetyltransferase, EC 2.3.1.89
   H2O + Acetyl-CoA + tetrahydrodipicolinate <-> L-2-Acetamido-6-oxopimelate + CoA  (cytosol)

11. Udp-N-Acetylmuramoyl-L-Alanyl-D-Glutamate:(L)-Meso-2,6-Diaminoheptanedioate Gamma-Ligase (Adp-Forming), EC 6.3.2.13
   ATP + meso-2,6-Diaminopimelate + UDP-N-acetylmuramoyl-L-alanyl-D-glutamate -> UDP-N-acetylmuramoyl-L-alanyl-D-gamma-glutamyl-meso-2-6-diaminopimelate + ADP + Phosphate + H+  (cytosol)

12. UDP-N-acetylmuramoyl-L-alanyl-D-glutamyl-meso-2,6-diaminopimeloyl-D-alanyl-D-alanine synthetase, EC 6.3.2.10, 6.3.2.15
   Ala-Ala + UDP-N-acetylmuramoyl-L-alanyl-D-gamma-glutamyl-meso-2-6-diaminopimelate + ATP <-> ADP + Phosphate + H+ + UDP-N-acetylmuramoyl-L-alanyl-D-glutamyl-6-carboxy-L-lysyl-D-alanyl- D-alanine  (cytosol)
   Genes: halk:CUU95_12670 or spn:SP_1670 or slac:SKTS_14590

13. Succinyl-Coa:2,3,4,5-Tetrahydropyridine-2,6-Dicarboxylate N-Succinyltransferase, EC 2.3.1.117
   H2O + Succinyl-CoA + tetrahydrodipicolinate <-> N-Succinyl-L-2-amino-6-oxopimelate + CoA  (cytosol)
   Genes: spn:SP_2097